AGORA 1.03 Escherichia sp. 3_2_53FAA: Tetrahydrobiopterin metabolism
Organism: Escherichia sp. 3_2_53FAA
3 reactions and 2 genes.

1. 6, 7-Dihydropteridine Reductase, EC 1.5.1.34
   6,7-dihydrobiopterin + H+ + NADH → NAD+ + 5,6,7,8-tetrahydrobiopterin  (cytosol)
   Genes: 469598.5.peg.428

2. GTP Cyclohydrolase I, EC 3.5.4.16
   GTP + H2O → 7,8-dihydroneopterin 3-triphosphate(4-) + Formate + H+  (cytosol)
   Genes: 469598.5.peg.2741

3. NADPH:6, 7-Dihydropteridine Oxidoreductase Ec:1.5.1.34
   6,7-dihydrobiopterin + H+ + NADPH → NADP+ + 5,6,7,8-tetrahydrobiopterin  (cytosol)
   Genes: 469598.5.peg.428